1496.5985.PATRIC.KEGGprot.bhi (csbl/cdifficile_diet_interactions): Thiamine metabolism
Organism: an organism or community that the file does not name
9 reactions and 16 genes.
The model file names no subsystems; reactions are grouped by the subsystem or pathway that their identifiers have in BiGG, VMH, KEGG or MetaCyc, so a group may be only a fragment of its pathway.
Gene identifiers with a prefix, such as bmet:BMMGA3_07545, appear to be sequence matches in KEGG and can belong to other species.

1. Hydroxyethylthiazole Kinase, EC 2.7.1.50
   4-Methyl-5--2-hydroxyethyl-thiazole + ATP <=> 4-Methyl-5--2-phosphoethyl-thiazole + ADP + H+  (cytosol)
   Genes: bmet:BMMGA3_07545 or cdf:CD630_16000 or beo:BEH_07000

2. Tmp-Ppase, EC 2.5.1.3
   4-Amino-2-methyl-5-diphosphomethylpyrimidine + H+ + 4-Methyl-5--2-phosphoethyl-thiazole <=> PPi + Thiamine phosphate  (cytosol)
   Genes: cdf:CD630_16010 or cdf:CD630_17060 or pbj:VN24_01925

3. Rxnqt-4191.D, EC 3.1.3.-, 3.1.3.100, 3.1.3.2
   Thiamine phosphate + H2O => Thiamin + Phosphate + H+  (cytosol)
   Genes: pdc:CDIF630_03668 or cdf:CD630_25760 or psuu:Psuf_007680 or ddh:Desde_2778 or llm:llmg_1854

4. Thiamine Pyrophosphokinase, EC 2.7.6.2
   ATP + Thiamin <=> AMP + TPP + H+  (cytosol)
   Genes: jpo:G7058_02120 or cdf:CD630_25740

5. Thiamin Diphosphate Phosphohydrolase, EC 3.6.1.15
   TPP + H2O <=> Phosphate + H+ + Thiamine phosphate  (cytosol)
   Genes: pdc:CDIF630_03668 or cdf:CD630_25760 or psuu:Psuf_007680 or ddh:Desde_2778

6. 1-Deoxy-D-Xylulose-5-Phosphate Synthase, EC 2.2.1.7
   Pyruvate + H+ + Glyceraldehyde3-phosphate => CO2 + 1-deoxy-D-xylulose5-phosphate  (cytosol)
   Genes: cdf:CD630_12070

7. 2-(2-carboxy-4-methylthiazol-5-yl)ethyl phosphate isomerase, EC 5.3.99.10
   (2R,5Z)-4-methyl-5-[2-(phosphonatooxy)ethylidene]-2,5-dihydro-1,3-thiazole-2-carboxylate => 2-(2-Carboxy-4-methylthiazol-5-yl)ethyl phosphate  (cytosol)
   Genes: bthi:BTK_04255

8. Hydroxymethylpyrimidine Kinase (Phosphorylating), EC 2.7.1.49
   Toxopyrimidine + ATP <=> ADP + H+ + 4-Amino-5-phosphomethyl-2-methylpyrimidine  (cytosol)
   Genes: cdf:CD630_15990

9. Hydroxymethylpyrimidine Phosphokinase, EC 2.7.4.7
   4-Amino-5-phosphomethyl-2-methylpyrimidine + ATP <=> ADP + 4-Amino-2-methyl-5-diphosphomethylpyrimidine  (cytosol)
   Genes: cdf:CD630_15990

Genes: pdc:CDIF630_03668, cdf:CD630_25760, psuu:Psuf_007680, ddh:Desde_2778, llm:llmg_1854, jpo:G7058_02120, cdf:CD630_25740, bmet:BMMGA3_07545, cdf:CD630_16000, beo:BEH_07000, cdf:CD630_12070, bthi:BTK_04255, cdf:CD630_16010, cdf:CD630_17060, pbj:VN24_01925, cdf:CD630_15990